Exchange and demand reactions in Escherichia coli (genome 562.29033)
Subsystem of BiGGr 562_29033, a genome-scale metabolic model of Escherichia coli (genome 562.29033). It holds 337 reactions.

Boundary reactions, extracellular space, both ways: hydrogenphosphate; carbon dioxide; iron(3+); hydron; manganese(2+); iron(2+); D-glucopyranose; zinc(2+); magnesium(2+); cob(I)alamin(1-); calcium(2+); nickel(2+); copper(2+); selenate; cobalt(2+); water; molybdate; sulfate; ammonium; potassium(1+); sodium(1+); chloride; dioxygen; tungstate; selenite(2-).

Boundary reactions, extracellular space, leaves the system: L-methionine; L-methionine (S)-S-oxide; N-acetyl-D-glucosamine; cellobiose; (R)-carnitine; hypoxanthine; L-isoleucine zwitterion; choline; (S)-lactate; L-leucine zwitterion; D-gluconate; nitrate; L-ornithinium(1+); L-glutamine; L-proline; glycerol; D-mannopyranose; adenine; gamma-aminobutyric acid; acetate; 2-oxoglutarate(2-); L-alanine; L-argininium(1+); L-aspartate(1-); pyruvate; succinate(2-); thymidine; D-ribofuranose; L-tyrosine; cytidine; 2'-deoxycytidine; fumarate(2-); D-glucitol; L-glutamate(1-); guanine; biotinate; 1,4-butanediammonium; spermidine(3+); thymine; xanthosine; 1-(5-hydroxy-2-oxo-2,3-dihydroimidazol-4-yl)urea; uracil; L-valine zwitterion; 7H-xanthine; 2'-deoxyguanosine; aldehydo-L-arabinose; beta-D-fructofuranose; alpha-D-galactose; D-xylopyranose; 2'-deoxyuridine; formate; glycine; dihydrogen; L-lysinium(1+); L-serine; thiamine(1+); L-tryptophan zwitterion; 2'-deoxyinosine; FMN; glutathione disulfide(2-); trimethylamine N-oxide; acetaldehyde; melibiose; sucrose; alpha,alpha-trehalose; palmitoleate; (R)-lactate; myristoleate; hydrogen sulfide; glutathionate(1-); meso-2,6-diaminopimelic acid dizwitterion; N-acetyl-beta-neuraminate; adenosine 5'-monophosphate(2-); dihydroxyacetone; alpha-L-fucose; D-Methionine; L-tartrate(2-); taurine; Maltopentaose; D-glyceraldehyde; D-glucopyranuronate; NMN(-); carbamimidic acid; beta-D-fructofuranose 6-phosphate(2-); L-rhamnopyranose; tetradecanoate; glycolate; D-glucopyranose 6-phosphate(2-); 2-dehydro-3-deoxy-D-gluconate; S-methyl-L-methionine; galactarate(2-); L-idonate; 3H-indole; trans-3-coumarate; acetoacetate; N-acetyl-D-mannosamine; aldehydo-D-galacturonate; adenosine; inosine; sn-glycerol 3-phosphate(2-); butyrate; lactose; octadecanoate; nicotinate; 2'-deoxyadenosine; D-serine; alpha-D-glucosamine 6-phosphate(1-); cadaverine(2+); oleate; cyanate; D-galactonate; glycine betaine; sulfite; L-ascorbic acid; beta-alanine; agmatinium(2+); myo-inositol hexakisphosphate(12-); hydrogenphosphite; hexanoate; L-lyxopyranose; N-Acetylmuramate; decanoate; aldehydo-D-allose; octanoate; 4-(trimethylammonio)butanoate; L-xylulose; GDP(3-); GTP(4-); trimethylammonium; D-fructofuranuronate; Maltotriose; cobinamide; Aerobactin; Coprogen; methane; cobamamide; propionate; nitric oxide; Flavin adenine dinucleotide oxidized; methanol; Fe(III)dicitrate; Fe(III)hydroxamate; Ferrichrome; Fe-enterobactin; Generic ferrioxamine-Fe-III; 3'-AMP(2-); guanosine 3'-monophosphate(2-); 3'-UMP(2-); D-glycerate; (enterobacterial common antigen)x4 core oligosaccharide lipid A.

Boundary reactions, extracellular space, leaves the system: (R)-malate(2-); mercury(2+); ferroheme b(2-); methanesulfonate; 2',3'-cyclic AMP(1-); 2',3'-cyclic GMP(1-); 2',3'-cyclic UMP(1-); sulfonatoacetate; butane-1-sulfonate; ethanesulfonate; tyraminium; IMP(2-); Fe(III)hydoxamate, unloaded; 2,3-diaminopropionate; cadmium(2+); enterobactin; Ferrichrome minus Fe(III); L-cysteinylglycine zwitterion; N,N'-diacetylchitobiose; guanosine 5'-monophosphate(2-); hydrogen peroxide; uridine 5'-monophosphate(2-); pyridoxaminium(1+); fructosyllysine(1+); Phosphoethanolamine KDO(2)-lipid (A); Hepta-acylated core oligosaccharide lipid A (E. coli); ethanolaminium(1+); hexadecanoate; D-glucarate(2-); D-alanine; D-mannitol; maltose; (R)-pantothenate; L-asparagine; citrate(3-); (S)-malate(2-); nitrite; 2-ammonio-2-deoxy-D-glucopyranose; myo-inositol; L-phenylalanine zwitterion; L-threonine zwitterion; uridine; dodecanoate; D-ribofuranose 5-phosphate(2-); glycerol 2-phosphate(2-); Hepta-acylated KDO(2)-lipid (A); cytidine 5'-monophosphate(2-); Maltohexaose; cytosine; ethanol; glycerophosphatidylethanolamine; phenylacetaldehyde; L-histidine zwitterion; dimethyl sulfoxide; (S)-propane-1,2-diol; 3-phenylpropionate; N-acetyl-alpha-D-glucosamine 1-phosphate(2-); galactitol; 1-phosphonato-alpha-D-glucuronate(3-); O-phosphonato-L-threonine(2-); formaldehyde; pyridoxine; N-acetyl-alpha-D-galactosamine; sulfur dioxide; dimethyl sulfide; N-acetyl-alpha-D-galactosamine 1-phosphate(2-); hydrogen cyanide; O(4)-phosphonatotyrosine(2-); UDP-N-acetyl-alpha-D-glucosamine(2-); UDP-N-acetyl-alpha-D-galactosamine(2-); UDP-alpha-D-glucose(2-); UDP-alpha-D-galactose(2-); UDP-alpha-D-glucuronate(3-); 1,4-alpha-D-glucan; O-phosphonato-L-serine(2-); 5'-xanthylate(2-); 2'-deoxyadenosine 5'-monophosphate(2-); 2'-deoxyinosine 5'-phosphate(2-); isethionate; arsenite(3-); thiocyanate; Ferric 2,3-dihydroxybenzoylserine; Ferroxamine minus Fe(3); choline alfoscerate; sn-glycero-3-phosphoglycerol(1-); 1-(sn-glycero-3-O-phosphonato)-1D-myo-inositol; sn-glycero-3-phosphoserine(1-); 2-phenylethanaminium; 3,4-dihydroxyphenylacetaldehyde; L-cysteine zwitterion; guanosine; orotate; 2-(alpha-D-mannosyl)-D-glycerate; L-methionine (R)-S-oxide; 2'-deoxyguanosine 5'-monophosphate(2-); (4-hydroxyphenyl)acetaldehyde; 3-(3-hydroxyphenyl)propanoate; alpha-D-mannose 6-phosphate(2-); Thiosulfate; dinitrogen oxide; Maltotetraose; D-alanyl-D-alanine zwitterion; dTMP(2-); (R)-lipoic acid; pyridoxal; D-glucopyranose 1-phosphate(2-); L-prolinylglycine zwitterion; beta-D-galactose; dUMP(2-); (R)-propane-1,2-diol; superoxide; alpha-D-galactose 1-phosphate(2-); 2'-deoxycytosine 5'-monophosphate(2-); 2',3'-cyclic CMP(1-); 3'-CMP(2-); 7H-purine-2,6,8-triol; shikimate; Coprogen unloaded (no Fe(III)); silver(1+); D-cysteine zwitterion; O-acetyl-L-serine; copper(1+); aerobactinate(3-); dopaminium(1+); D-tartrate(2-); L-galactonate; L-homoserine; (S)-carnitine; L-alanine-D-glutamate-meso-2,6-diaminoheptanedioate-D-alanine; 5-dehydro-D-gluconate; L-alanine-D-glutamate-meso-2,6-diaminoheptanedioate; psicosyllysine(1+); N-Acetyl-D-glucosamine(anhydrous)N-Acetylmuramic acid; propanal; L-alanyl-D-glutamate(1-); S-methyl-5-thio-D-ribofuranose; L-alanyl-L-glutamate(1-); tetracycline zwitterion; minocycline zwitterion; hydroquinone O-beta-D-glucopyranoside; D-xylonate; (2R,4S)-2-methyltetrahydrofuran-2,3,3,4-tetrol; doxorubicin; 3-sulfopropanediol(1-); caesium(1+); Fusidic acid; methylphosphonate(1-); chloramphenicol; novobiocin; 2-deoxy-D-glucopyranose.

Boundary reactions, extracellular space, leaves the system: 6-sulfo-alpha-D-quinovose(1-); N-(4-aminobenzoyl)-L-glutamate; rifampicin; 1-O-methyl-Beta-D-glucuronate; (-)-quinic acid; 3-hydroxypropionate.

Boundary reactions, cytosol, leaves the system: S-adenosyl-4-methylthio-2-oxobutanoate; 5-deoxy-D-ribose; oxamate; ammonioacetaldehyde; p-cresol; (2R,4S)-2-methyltetrahydrofuran-2,3,3,4-tetrol.